# Cardiolipin Biosynthesis CL(12:0/a-17:0/a-17:0/i-20:0) (SMP0192490)

Organism: Homo sapiens
Category: Metabolite Pathway / Metabolic

## Reactions among these elements
1. Dihydroxyacetone phosphate + NADH => Glycerol 3-phosphate + NAD; catalyst: Glycerol-3-phosphate dehydrogenase [NAD(+)], cytoplasmic (GPD1)
2. Lauroyl-CoA + Glycerol 3-phosphate => Coenzyme A + LysoPA(12:0/0:0); catalyst: Glycerol-3-phosphate acyltransferase (GPAM), glycerol-3-phosphate acyltransferase

## Proteins
Glycerol-3-phosphate dehydrogenase [NAD(+)], cytoplasmic (GPD1, P21695); 1-Acyl-sn-glycerol-3-phosphate acyltransferase epsilon (AGPAT5, Q9NUQ2); Phosphatidate cytidylyltransferase 2 (CDS2, O95674); CDP-diacylglycerol--glycerol-3-phosphate 3-phosphatidyltransferase, mitochondrial (PGS1, Q32NB8); Phosphatidylglycerophosphatase and protein-tyrosine phosphatase 1 (PTPMT1, Q8WUK0); Cardiolipin synthase (CRLS1, Q9UJA2); Glycerol-3-phosphate acyltransferase

## Genes in the diagram
GPAM

## Metabolites
Anteisoheptadecanoyl-CoA; CDP-DG(a-17:0/i-20:0); Coenzyme A; Cytidine monophosphate; Cytidine triphosphate; Dihydroxyacetone phosphate; Glycerol 3-phosphate; Hydrogen Ion; Lauroyl-CoA; LysoPA(12:0/0:0); NAD; NADH; PG(16:0/16:0); Phosphate; Pyrophosphate; Water

## Summary
Cardiolipin (CL) is an important component of the inner mitochondrial membrane where it constitutes about 20% of the total lipid composition. It is essential for the optimal function of numerous enzymes that are involved in mitochondrial energy metabolism (Wikipedia). Cardiolipin biosynthesis occurs mainly in the mitochondria, but there also exists an alternative synthesis route for CDP-diacylglycerol that takes place in the endoplasmic reticulum. This second route may supplement this pathway. All membrane-localized enzymes are coloured dark green in the image. First, dihydroxyacetone phosphate (or glycerone phosphate) from glycolysis is used by the cytosolic enzyme glycerol-3-phosphate dehydrogenase [NAD(+)] to synthesize sn-glycerol 3-phosphate. Second, the mitochondrial outer membrane enzyme glycerol-3-phosphate acyltransferase esterifies an acyl-group to the sn-1 position of sn-glycerol 3-phosphate to form 1-acyl-sn-glycerol 3-phosphate (lysophosphatidic acid or LPA). Third, the enzyme 1-acyl-sn-glycerol-3-phosphate acyltransferase converts LPA into phosphatidic acid (PA or 1,2-diacyl-sn-glycerol 3-phosphate) by esterifying an acyl-group to the sn-2 position of the glycerol backbone. PA is then transferred to the inner mitochondrial membrane to continue cardiolipin synthesis. Fourth, magnesium-dependent phosphatidate cytidylyltransferase catalyzes the conversion of PA into CDP-diacylglycerol. Fifth, CDP-diacylglycerol--glycerol-3-phosphate 3-phosphatidyltransferase synthesizes phosphatidylglycerophosphate (PGP). Sixth, phosphatidylglycerophosphatase and protein-tyrosine phosphatase dephosphorylates PGP to form phosphatidylglycerol (PG). Last, cardiolipin synthase catalyzes the synthesis of cardiolipin by transferring a phosphatidyl group from a second CDP-diacylglycerol to PG. It requires a divalent metal cation cofactor.

## References
PMID 16678169, PMID 21173190, PMID 22409430, PMID 18238778, PMID 24549054, PMID 7772607, PMID 14702039, PMID 17974005